D-galactose degradation I (Leloir pathway) in Dorea longicatena DSM 13814
Subsystem of Generated by homology with MetaCyc database (JunGeng/Microbiota-D3), a genome-scale metabolic model of Dorea longicatena DSM 13814. It holds 4 reactions and 5 genes.

- beta-D-galactopyranose ⇌ alpha-D-galactopyranose in the system. mutarotase;galactose-1-epimerase;Aldose 1-epimerase;aldose-1-epimerase (EC 5.1.3.3), encoded by WP_044920490.1.
- alpha-D-galactopyranose + ATP ⇌ ADP + alpha-D-galactose 1-phosphate + H+ in the system. galactokinase (EC 2.7.1.6), encoded by NQ508_RS10530 [WP_006428505.1].
- UDP-alpha-D-glucose ⇌ UDP-alpha-D-galactose in the system. UDP-glucose 4-epimerase;UDP-galactose 4-epimerase;UDP-D-glucose/UDP-D-galactose 4-epimerase;UDP-glucose-4-epimerase (EC 5.1.3.2), encoded by WP_044920092.1 or WP_044920242.1.
- alpha-D-glucopyranose 1-phosphate ⇌ D-glucose-6-phosphate in the system. phosphoglucomutase;alpha-phosphoglucomutase (EC 5.4.2.2), encoded by NQ508_RS10440 [WP_006428525.1].